One subsystem of AGORA2 Staphylococcus aureus M0270, a genome-scale metabolic model of Staphylococcus aureus M0270, version 2.01: 13 reactions and 16 genes.

- N-acetylneuraminate => N-acetyl-D-mannosamine + Pyruvate in the cytosol. N-Acetylneuraminate lyase (EC 4.1.3.3), encoded by B957_RS08365. Rhea 23299; KEGG R01811; MetaNetX MNXR95296.
- N-acetyl-D-mannosamine + ATP => N-acetyl-D-mannosamine 6-phosphate(2-) + ADP + H+ in the cytosol. N-Acetyl-D-Mannosamine Kinase (EC 2.7.1.60), encoded by B957_RS08370. Rhea 25256; KEGG R02705; MetaNetX MNXR95805.
- N-acetyl-D-mannosamine 6-phosphate(2-) <=> N-acetyl-D-glucosamine 6-phosphate(2-) in the cytosol. N-acetylmannosamine 6-phosphate epimerase (EC 5.1.3.9), encoded by B957_RS08380. MetaNetX MNXR81674.
- N-acetyl-D-glucosamine 6-phosphate(2-) + H2O => Acetate + D-Glucosamine 6-phosphate in the cytosol. N-Acetylglucosamine-6-Phosphate Deacetylase (EC 3.5.1.25), encoded by B957_RS10910. Rhea 22939; KEGG R02059; MetaNetX MNXR95528.
- D-Glucosamine 6-phosphate + H2O => D-Fructose 6-phosphate + Ammonium in the cytosol. Glucosamine-6-Phosphate Deaminase (EC 3.5.99.6), encoded by B957_RS10260. Rhea 12175; KEGG R00765; MetaNetX MNXR99905.
- D-Fructose 6-phosphate + L-glutamine => D-Glucosamine 6-phosphate + L-glutamate in the cytosol. Glutamine-Fructose-6-Phosphate Transaminase (EC 2.6.1.16), encoded by 1224924.3.2740.peg. MetaNetX MNXR100107.
- H2O + UDP-N-acetyl-alpha-D-glucosamine(2-) <=> N-acetyl-D-mannosamine + H+ + UDP in the cytosol. UDP-N-acetyl-D-glucosamine 2-epimerase (Hydrolysis) (EC 3.2.1.183, 5.1.3.14, 5.1.3.7), encoded by B957_RS09555 or B957_RS07590 or B957_RS07635. KEGG R00414; MetaNetX MNXR105025.
- N-Acetyl-D-glucosamine 1-phosphate + H+ + UTP => Diphosphate + UDP-N-acetyl-alpha-D-glucosamine(2-) in the cytosol. UDP-N-Acetylglucosamine Diphosphorylase (EC 2.7.7.23), encoded by 1224924.3.1000_5_4.peg. MetaNetX MNXR105033.
- UDP-N-acetyl-alpha-D-glucosamine(2-) <=> UDP-N-acetyl-D-mannosamine in the cytosol. UDP-N-acetylglucosamine 2-epimerase (EC 5.1.3.14), encoded by B957_RS07590 or B957_RS07635 or B957_RS09555. MetaNetX MNXR55976.
- UDP-N-acetyl-D-mannosamine + Undecaprenyl diphospho N-acetyl-glucosamine <=> N-Acetyl-beta-D-mannosaminyl-1,4-N-acetyl-D- glucosaminyldiphosphoundecaprenol + H+ + UDP in the cytosol. beta-1,4-N-acetylmannosaminyltransferase (EC 2.4.1.187), encoded by B957_RS10585. MetaNetX MNXR71097.
- H2O + 2 NAD+ + UDP-N-acetyl-D-mannosamine => 3 H+ + 2 NADH + UDP-N-acetyl-D-mannosaminouronate in the cytosol. UDP-N-acetyl-D-mannosamine oxidoreductase (EC 1.1.1.336), encoded by B957_RS07630. MetaNetX MNXR55975.
- UDP-N-acetyl-alpha-D-glucosamine(2-) <=> UDP-N-acetyl-D-galactosamine(2-) in the cytosol. UDP-N-Acetylglucosamine 4-Epimerase (EC 5.1.3.7), encoded by B957_RS07625 or B957_RS07450. MetaNetX MNXR55978.
- Phosphoenolpyruvate + UDP-N-acetyl-alpha-D-glucosamine(2-) <=> phosphate + UDP-N-acetyl-3-O-(1-carboxyvinyl)-D-glucosamine in the cytosol. UDP-N-acetylglucosamine 1-carboxyvinyltransferase (EC 2.5.1.7), encoded by B957_RS09500 or B957_RS09620. MetaNetX MNXR55980.

Subsystem: Aminosugar metabolism